1-butanol autotrophic biosynthesis (engineered) in Dorea formicigenerans ATCC 27755
Subsystem of Generated by homology with MetaCyc database (JunGeng/Microbiota-D3), a genome-scale metabolic model of Dorea formicigenerans ATCC 27755. It holds 4 reactions and 5 genes.

1. 2,3-bisphosphoglycerate-independent phosphoglycerate mutase;2,3-bisphosphoglycerate-dependent phosphoglycerate mutase;cofactor-independent phosphoglycerate mutase, EC 5.4.2.12
   2-phospho-D-glycerate ⇌ 3-phospho-D-glycerate  (system)
   Genes: gpmI or NQ560_RS06875
   Rhea 15904; KEGG R01518

2. phosphoglycerate kinase;3-phosphoglycerate kinase, EC 2.7.2.3
   ATP + 3-phospho-D-glycerate ⇌ ADP + 3-phospho-D-glyceroyl-phosphate  (system)
   Genes: NQ560_RS08210
   Rhea 14804; KEGG R01512

3. enolase;phosphoglycerate enolase;phosphopyruvate hydratase, EC 4.2.1.11
   2-phospho-D-glycerate ⇌ phosphoenolpyruvate + H2O  (system)
   Genes: eno
   Rhea 10167; KEGG R00658

4. pyruvate kinase, EC 2.7.1.40
   ADP + phosphoenolpyruvate + H+ → ATP + pyruvate  (system)
   Genes: pyk
   Rhea 18157; KEGG R00200